Result_Y_pestis_iPC815 (ankueken/SCC): Murein Recycling
Organism: an organism or community that the file does not name
6 reactions and 9 genes.

reaction | equation | compartment | EC | gene rule | PMID
MDDEP4pp: murein D;D-endopeptidase (murein4px4px4p) (periplasm) | three disacharide linked murein units (tetrapeptide crosslinked tetrapeptide (A2pm->D-ala) & tetrapeptide corsslinked tetrapeptide (A2pm->D-ala)) (middle of chain) + H2O => three disacharide linked murein units (tetrapeptide crosslinked tetrapeptide (A2pm->D-ala); one uncrosslinked tetrapaptide) (middle of chain) | periplasm | - | (YPO3506 or YPO2752) or YPO1176 | -
MLTGY4pp: murein lytic transglycosylase (murein4px4p4p) (periplasm) | three disacharide linked murein units (tetrapeptide crosslinked tetrapeptide (A2pm->D-ala); one uncrosslinked tetrapaptide) (middle of chain) => two disacharide linked murein units; tetrapeptide corsslinked tetrapeptide (A2pm->D-ala) (middle of chain) + N-Acetyl-D-glucosamine(anhydrous)N-Acetylmuramyl-tetrapeptide | periplasm | - | (((YPO0452 or YPO1025) or YPO2957) or YPO2438) or YPO0954 | -
AGM4PApp: N-Acetyl-D-glucosamine(anhydrous)N-Acetylmuramyl-tetrapeptide amidase (periplasm) | N-Acetyl-D-glucosamine(anhydrous)N-Acetylmuramyl-tetrapeptide + H2O => L-alanine-D-glutamate-meso-2;6-diaminoheptanedioate-D-alanine + N-Acetyl-D-glucosamine(anhydrous)N-Acetylmuramic acid | periplasm | - | YPO1023 | -
MDDEP1pp: murein D;D-endopeptidase (murein4px4p) (periplasm) | two disacharide linked murein units; tetrapeptide corsslinked tetrapeptide (A2pm->D-ala) (middle of chain) + H2O => two linked disacharide tetrapeptide murein units (uncrosslinked; middle of chain) | periplasm | - | (YPO3506 or YPO2752) or YPO1176 | -
MLTGY1pp: murein lytic transglycosylase (murein4p4p) (periplasm) | two linked disacharide tetrapeptide murein units (uncrosslinked; middle of chain) => 2 N-Acetyl-D-glucosamine(anhydrous)N-Acetylmuramyl-tetrapeptide | periplasm | - | (((YPO0452 or YPO1025) or YPO2957) or YPO2438) or YPO0954 | -
MDDEP3pp: murein D;D-endopeptidase (murein5px4p) (periplasm) | two disacharide linked murein units; pentapeptide crosslinked tetrapeptide (A2pm->D-ala) (middle of chain) + H2O => two linked disacharide pentapeptide and tetrapeptide murein units (uncrosslinked; middle of chain) | periplasm | - | (YPO3506 or YPO2752) or YPO1176 | -